1496.16375.PATRIC.KEGGprot.bhi (csbl/cdifficile_diet_interactions): genome-scale metabolic model of an organism or community that the file does not name
File 1496.16375.PATRIC.KEGGprot.bhi.sbml in the GitHub repository csbl/cdifficile_diet_interactions.

The model has 1111 reactions, 1222 metabolites and 1224 genes. Metabolites by compartment: cytosol 1175, extracellular 47.
The model file names no subsystems; reactions are grouped by the subsystem or pathway that their identifiers have in BiGG, VMH, KEGG or MetaCyc, so a group may be only a fragment of its pathway.

Subsystems (reactions, genes):
- Reactions with no subsystem: 106, 185
- Purine metabolism: 73, 88
- Pyrimidine metabolism: 59, 55
- Exchange and demand reactions: 48, 0
- Transport: 41, 0
- Porphyrin and chlorophyll metabolism: 39, 46
- Glycolysis / Gluconeogenesis: 28, 66
- Cysteine and methionine metabolism: 27, 42
- Arginine and proline metabolism: 23, 43
- Glycine, serine and threonine metabolism: 22, 34
- Fatty acid biosynthesis: 22, 15
- Alanine, aspartate and glutamate metabolism: 19, 38
- Fructose and mannose metabolism: 18, 70
- Amino sugar and nucleotide sugar metabolism: 17, 26
- Nicotinate and nicotinamide metabolism: 17, 19
- Starch and sucrose metabolism: 17, 38
- Pentose phosphate pathway: 16, 35
- Phenylalanine metabolism: 15, 36
- Methane metabolism: 15, 32
- Phenylalanine, tyrosine and tryptophan biosynthesis: 15, 23
- Ubiquinone and other terpenoid-quinone biosynthesis: 15, 27
- One carbon pool by folate: 15, 9
- Terpenoid backbone biosynthesis: 15, 14
- Galactose metabolism: 14, 42
- Glycerophospholipid metabolism: 14, 21
- Histidine metabolism: 13, 21
- Valine, leucine and isoleucine biosynthesis: 13, 8
- Pantothenate and CoA biosynthesis: 13, 13
- Lysine biosynthesis: 12, 37
- Folate biosynthesis: 12, 19
- Biosynthesis of unsaturated fatty acids: 11, 5
- Riboflavin metabolism: 10, 15
- Vitamin B6 metabolism: 10, 5
- Tryptophan metabolism: 9, 10
- Thiamine metabolism: 9, 16
- Glyoxylate and dicarboxylate metabolism: 9, 19
- Pyruvate metabolism: 9, 29
- Pentose and glucuronate interconversions: 8, 16
- Drug metabolism - other enzymes: 8, 14
- Selenocompound metabolism: 8, 27
- Glutathione metabolism: 8, 9
- Peptidoglycan biosynthesis: 8, 10
- Chloroalkane and chloroalkene degradation: 8, 8
- Fatty Acid Degradation: 8, 16
- Propanoate metabolism: 8, 13
- Nitrogen metabolism: 7, 16
- Glycerolipid metabolism: 7, 13
- Butanoate metabolism: 7, 16
- Chlorocyclohexane and chlorobenzene degradation: 7, 4
- Tyrosine metabolism: 6, 6
- Valine, leucine and isoleucine degradation: 6, 3
- Toluene degradation: 6, 4
- Glucosinolate biosynthesis: 6, 1
- Ascorbate and aldarate metabolism: 5, 15
- Cyanoamino acid metabolism: 5, 6
- Aminobenzoate degradation: 5, 8
- Citrate cycle (TCA cycle): 5, 5
- D-Arginine and D-ornithine metabolism: 4, 4
- Sulfur metabolism: 4, 6
- Benzoate degradation: 4, 10
- beta-Alanine metabolism: 4, 4
- Phenylpropanoid biosynthesis: 4, 4
- D-Glutamine and D-glutamate metabolism: 4, 5
- Lysine degradation: 4, 4
- Lipopolysaccharide biosynthesis: 4, 4
- Monoterpenoid biosynthesis: 4, 1
- Primary bile acid biosynthesis: 4, 1
- Streptomycin biosynthesis: 3, 12
- Lipoic acid metabolism: 3, 4
- fatty acid beta-oxidation II (peroxisome): 3, 6
- Limonene and pinene degradation: 3, 5
- D-Alanine metabolism: 3, 5
- Taurine and hypotaurine metabolism: 3, 6
- Styrene degradation: 3, 5
- Sphingolipid metabolism: 3, 3
- Biotin metabolism: 3, 4
- Fluorobenzoate degradation: 3, 3
- Drug metabolism - cytochrome P450: 3, 1
- Inositol phosphate metabolism: 2, 3
- Naphthalene degradation: 2, 4
- Phosphonate and phosphinate metabolism: 2, 2
- Fatty acid elongation: 2, 5
- Butirosin and neomycin biosynthesis: 2, 3
- molybdenum cofactor biosynthesis: 2, 8
- Carbon fixation in photosynthetic organisms: 2, 8
- Synthesis and degradation of ketone bodies: 2, 1
- Caprolactam degradation: 2, 5
- Arachidonic acid metabolism: 2, 1
- Tropane, piperidine and pyridine alkaloid biosynthesis: 1, 2
- cyanate degradation: 1, 2
- Carbon fixation pathways in prokaryotes: 1, 1
- trehalose degradation I (low osmolarity): 1, 6
- S-methyl-5'-thioadenosine degradation III: 1, 5
- Biosynthesis of 12-, 14- and 16-membered macrolides: 1, 1
- pyruvate fermentation to acetate and lactate I: 1, 6
- enterobacterial common antigen biosynthesis: 1, 1
- citrate lyase activation: 1, 1
- Biosynthesis of ansamycins: 1, 6
- N-Glycan biosynthesis: 1, 2
- Xylene degradation: 1, 1
- Steroid hormone biosynthesis: 1, 1
- superpathway of (Kdo)2-lipid A biosynthesis: 1, 3
- Metabolism of xenobiotics by cytochrome P450: 1, 1
- Retinol metabolism: 1, 1
- Biosynthesis of siderophore group nonribosomal peptides: 1, 1
- Ether lipid metabolism: 1, 1
- Aminoacyl-tRNA biosynthesis: 1, 1
- glycerol degradation V: 1, 3
- superpathway of cytosolic glycolysis (plants), pyruvate dehydrogenase and TCA cycle: 1, 3
- lactose degradation II: 1, 1
- Carotenoid biosynthesis: 1, 1
- acetyl-CoA fermentation to butanoate II: 1, 1
- Biosynthesis of vancomycin group antibiotics: 1, 2
- Steroid degradation: 1, 1
- nylon-6 oligomer degradation: 1, 1
- nitrate reduction I (denitrification): 1, 0
- oleoresin monoterpene volatiles biosynthesis: 1, 0
- nitrate reduction V (assimilatory): 1, 0
- 4-aminophenol degradation: 1, 0
- L-methionine biosynthesis IV (archaea): 1, 0
- poly(ribitol phosphate) wall teichoic acid biosynthesis I (B. subtilis): 1, 0
- L-lysine biosynthesis I: 1, 0
- Bisphenol degradation: 1, 0
- ATP biosynthesis: 1, 0
- nitrogen fixation I (ferredoxin): 1, 0
- iron reduction and absorption: 1, 0
- thiazole component of thiamine diphosphate biosynthesis IV: 1, 0
- assimilatory sulfate reduction II: 1, 0
- mevalonate pathway II (archaea): 1, 0
- thiazole biosynthesis III (eukaryotes): 1, 0

Biomass reaction Biomass Reaction: 0.4 Protein biosynthesis + 0.15 RNA transcription + 0.05 DNA replication + 0.05 Lipid + 0.2 Cell Wall polymer + 0.2 Cofactor Pool + 20 H2O + 20 ATP => Biomass + 20 ADP + 20 Phosphate